One subsystem of AGORA2 Rothia mucilaginosa NUM Rm6536, a genome-scale metabolic model of Rothia mucilaginosa NUM Rm6536, version 2.01: 35 reactions and 13 genes.

reaction | equation | compartment | EC | gene rule | PMID
CDP-glycerol polyglycerophosphate glycerophosphotransferase | N-Acetyl-beta-D-mannosaminyl-1,4-N-acetyl-D- glucosaminyldiphosphoundecaprenol + 45 CDPglycerol <=> 45 CMP + 45 H+ + Prenol-45n teichoic acid | cytosol | - | - | -
D-alanine-polyphosphoribitol ligase | 45 D-alanine + 45 ATP + Prenol-45n teichoic acid => 45 AMP + 45 H2O + 45 Diphosphate + Prenol-45n teichoic acid-alanine substituted | cytosol | - | - | -
Teichoic acid D-alanine substituted export | Peptidoglycan polymer (n-1 subunits) + Prenol-45n teichoic acid-alanine substituted <=> glycerol teichoic acid (n=45), linked, D-ala substituted + Undecaprenyl phosphate | cytosol | - | - | -
UDP-N-acetylglucosamine:undecaprenylphosphate N-acetylglucosamine -1-phosphate transferase | UDP-N-acetyl-alpha-D-glucosamine(2-) + Undecaprenyl phosphate => UMP + Undecaprenyl diphospho N-acetyl-glucosamine | cytosol | 2.7.8.33 | Rothia_mucilaginosa_NUM_Rm6536__.RAST.CDS.144 | -
Minor teichoic acid synthesis (n=30) | H2O + 30 UDP-N-acetyl-D-galactosamine(2-) + 30 UDPglucose <=> minor teichoic acid (acetylgalactosamine glucose phosphate, n=30) + 30 UDP + 30 UMP | cytosol | - | - | -
phospho-N-acetylmuramoyl-pentapeptide-transferase (gamma-glutamate) | UDP-N-acetylmuramoyl-L-alanyl-gamma-D-glutamyl-L-lysyl-D-alanyl-D-alanine + Undecaprenyl phosphate => Undecaprenyl-diphospho-N-acetylmuramoyl-L-alanyl-gamma-D-glutamyl-L-lysyl-D-alanyl-D-alanine + UMP | cytosol | 2.7.8.13 | Rothia_mucilaginosa_NUM_Rm6536__.RAST.CDS.187 | -
UDP-N-acetylglucosamine-N-acetylmuramyl-(pentapeptide)pyrophosphoryl-undecaprenol N-acetylglucosamine transferase | Undecaprenyl-diphospho-N-acetylmuramoyl-L-alanyl-gamma-D-glutamyl-L-lysyl-D-alanyl-D-alanine + UDP-N-acetyl-alpha-D-glucosamine(2-) => H+ + Undecaprenyl-diphospho-N-acetylmuramoyl-(N-acetylglucosamine)-L-alanyl-gamma-D-glutamyl-L-lysyl-D-alanyl-D-alanine + UDP | cytosol | 2.4.1.227 | Rothia_mucilaginosa_NUM_Rm6536__.RAST.CDS.184 | -
glutamine synthetase (uaaGgla) | ATP + Ammonium + Undecaprenyl-diphospho-N-acetylmuramoyl-(N-acetylglucosamine)-L-alanyl-gamma-D-glutamyl-L-lysyl-D-alanyl-D-alanine => ADP + H+ + phosphate + Undecaprenyl-diphospho-N-acetylmuramoyl-(N-acetylglucosamine)-L-alanyl-D-isoglutaminyl-L-lysyl-D-alanyl-D-alanine | cytosol | 6.3.1.2 | Rothia_mucilaginosa_NUM_Rm6536__.RAST.CDS.1416 or Rothia_mucilaginosa_NUM_Rm6536__.RAST.CDS.165 | -
phospho-N-acetylmuramoyl-pentapeptide-transferase (meso-2,6-diaminopimelate) | Undecaprenyl phosphate + UDP-N-acetylmuramoyl-L-alanyl-D-glutamyl-meso-2,6-diaminopimeloyl-D-alanyl-D-alanine => Undecaprenyl-diphospho-N-acetylmuramoyl-L-alanyl-D-glutamyl-meso-2,6-diaminopimeloyl-D-alanyl-D-alanine + UMP | cytosol | 2.7.8.13 | Rothia_mucilaginosa_NUM_Rm6536__.RAST.CDS.187 | -
UDP-N-acetylglucosamine-N-acetylmuramyl-(pentapeptide)pyrophosphoryl-undecaprenol N-acetylglucosamine transferase | UDP-N-acetyl-alpha-D-glucosamine(2-) + Undecaprenyl-diphospho-N-acetylmuramoyl-L-alanyl-D-glutamyl-meso-2,6-diaminopimeloyl-D-alanyl-D-alanine => H+ + Undecaprenyl-diphospho-N-acetylmuramoyl-(N-acetylglucosamine)-L-ala-D-glu-meso-2,6-diaminopimeloyl-D-ala-D-ala + UDP | cytosol | 2.4.1.227 | Rothia_mucilaginosa_NUM_Rm6536__.RAST.CDS.184 | -
glutamine synthetase (uaagmda) | ATP + Ammonium + Undecaprenyl-diphospho-N-acetylmuramoyl-(N-acetylglucosamine)-L-ala-D-glu-meso-2,6-diaminopimeloyl-D-ala-D-ala => ADP + H+ + phosphate + Undecaprenyl-diphospho-N-acetylmuramoyl-(N-acetylglucosamine)-L-alanyl-D-glutaminyl-meso-2,6-diaminopimeloyl-D-alanyl-D-alanine | cytosol | 6.3.1.2 | Rothia_mucilaginosa_NUM_Rm6536__.RAST.CDS.165 or Rothia_mucilaginosa_NUM_Rm6536__.RAST.CDS.1416 | -
Peptidoglycan subunit synthesis | Peptidoglycan polymer (n-1 subunits) + H+ + Undecaprenyl-diphospho-N-acetylmuramoyl-(N-acetylglucosamine)-L-ala-D-glu-meso-2,6-diaminopimeloyl-D-ala-D-ala => Peptidoglycan polymer (n subunits) + CO2 + Undecaprenyl diphosphate | cytosol | - | Rothia_mucilaginosa_NUM_Rm6536__.RAST.CDS.1052 | -
undecaprenyl-diphosphatase | H2O + Undecaprenyl diphosphate => H+ + phosphate + Undecaprenyl phosphate | cytosol | 3.6.1.27 | Rothia_mucilaginosa_NUM_Rm6536__.RAST.CDS.1685 | -
Teichoic acid glucose substituted export | Peptidoglycan polymer (n-1 subunits) + Prenol-45n teichoic acid-glucose substituted <=> glycerol teichoic acid (n=45), linked, glucose substituted + Undecaprenyl phosphate | cytosol | - | - | -
Teichoic acid unsubstituted export | Peptidoglycan polymer (n-1 subunits) + Prenol-45n teichoic acid <=> glycerol teichoic acid (n=45), linked, unsubstituted + Undecaprenyl phosphate | cytosol | - | - | -
Polyglycerol-phosphate alpha-glucosyltransferase | Prenol-45n teichoic acid + 45 UDPglucose <=> 45 H+ + Prenol-45n teichoic acid-glucose substituted + 45 UDP | cytosol | - | - | -
glucosamine-1-phosphate N-acetyltransferase | Acetyl-CoA + D-Glucosamine 1-phosphate => N-Acetyl-D-glucosamine 1-phosphate + CoA + H+ | cytosol | 2.3.1.157 | Rothia_mucilaginosa_NUM_Rm6536__.RAST.CDS.395 and Rothia_mucilaginosa_NUM_Rm6536__.RAST.CDS.395 | -
glutamine synthetase (uaaAgld) | ATP + Ammonium + Undecaprenyl-diphospho-N-acetylmuramoyl-(N-acetylglucosamine)-L-alanyl-D-glutamyl-L-lysyl-D-alanyl-D-alanine => ADP + H+ + phosphate + Undecaprenyl-diphospho-N-acetylmuramoyl-(N-acetylglucosamine)-L-alanyl-D-glutaminyl-L-lysyl-D-alanyl-D-alanine | cytosol | 6.3.1.2 | Rothia_mucilaginosa_NUM_Rm6536__.RAST.CDS.1416 or Rothia_mucilaginosa_NUM_Rm6536__.RAST.CDS.165 | -
phosphoglucosamine mutase | D-Glucosamine 1-phosphate <=> D-Glucosamine 6-phosphate | cytosol | 5.4.2.10 | Rothia_mucilaginosa_NUM_Rm6536__.RAST.CDS.1222 | -
DTDP-4-Dehydrorhamnose 3, 5-Epimerase | dTDP-4-dehydro-6-deoxy-alpha-D-glucose(2-) => dTDP-4-dehydro-6-deoxy-L-mannose(2-) | cytosol | 5.1.3.13 | Rothia_mucilaginosa_NUM_Rm6536__.RAST.CDS.376 | -
myristoyl-lipoteichoic acid synthesis (n=24), linked, N-acetylglucosamine substituted | Myristoyllipoteichoic acid (n=24), linked, unsubstituted + 24 UDP-N-acetyl-alpha-D-glucosamine(2-) <=> 24 H+ + Myristoyllipoteichoic acid (n=24), linked, N-acetyl-D-glucosamine + 24 UDP | cytosol | 2.7.8.- | Rothia_mucilaginosa_NUM_Rm6536__.RAST.CDS.144 | -
palmitoyl-lipoteichoic acid synthesis (n=24), linked, N-acetylglucosamine substituted | Palmitoyllipoteichoic acid (n=24), linked, unsubstituted + 24 UDP-N-acetyl-alpha-D-glucosamine(2-) <=> 24 H+ + Palmitoyllipoteichoic acid (n=24), linked, N-acetyl-D-glucosamine + 24 UDP | cytosol | 2.7.8.- | Rothia_mucilaginosa_NUM_Rm6536__.RAST.CDS.144 | -
stearoyl-lipoteichoic acid synthesis (n=24), linked, N-acetylglucosamine substituted | Stearoyllipoteichoic acid (n=24), linked, unsubstituted + 24 UDP-N-acetyl-alpha-D-glucosamine(2-) <=> 24 H+ + Stearoyllipoteichoic acid (n=24), linked, N-acetyl-D-glucosamine + 24 UDP | cytosol | 2.7.8.- | Rothia_mucilaginosa_NUM_Rm6536__.RAST.CDS.144 | -
anteisopentadecanoyl-lipoteichoic acid synthesis (n=24), linked, N-acetylglucosamine substituted | Anteisopentadecanoyllipoteichoic acid (n=24), linked, unsubstituted + 24 UDP-N-acetyl-alpha-D-glucosamine(2-) <=> Anteisopentadecanoyllipoteichoic acid (n=24), linked, N-acetyl-D-glucosamine + 24 H+ + 24 UDP | cytosol | 2.7.8.- | Rothia_mucilaginosa_NUM_Rm6536__.RAST.CDS.144 | -
anteisoheptadecanoyl-lipoteichoic acid synthesis (n=24), linked, N-acetylglucosamine substituted | Anteisoheptadecanoyllipoteichoic acid (n=24), linked, unsubstituted + 24 UDP-N-acetyl-alpha-D-glucosamine(2-) <=> Anteisoheptadecanoyllipoteichoic acid (n=24), linked, N-acetyl-D-glucosamine + 24 H+ + 24 UDP | cytosol | 2.7.8.- | Rothia_mucilaginosa_NUM_Rm6536__.RAST.CDS.144 | -
isotetradecanoyl-lipoteichoic acid synthesis (n=24), linked, N-acetylglucosamine substituted | Isotetradecanoyllipoteichoic acid (n=24), linked, unsubstituted + 24 UDP-N-acetyl-alpha-D-glucosamine(2-) <=> 24 H+ + Isotetradecanoyllipoteichoic acid (n=24), linked, N-acetyl-D-glucosamine + 24 UDP | cytosol | 2.7.8.- | Rothia_mucilaginosa_NUM_Rm6536__.RAST.CDS.144 | -
isopentadecanoyl-lipoteichoic acid synthesis (n=24), linked, N-acetylglucosamine substituted | Isopentadecanoyllipoteichoic acid (n=24), linked, unsubstituted + 24 UDP-N-acetyl-alpha-D-glucosamine(2-) <=> 24 H+ + Isopentadecanoyllipoteichoic acid (n=24), linked, N-acetyl-D-glucosamine + 24 UDP | cytosol | 2.7.8.- | Rothia_mucilaginosa_NUM_Rm6536__.RAST.CDS.144 | -
isohexadecanoyl-lipoteichoic acid synthesis (n=24), linked, N-acetylglucosamine substituted | Isohexadecanoyllipoteichoic acid (n=24), linked, unsubstituted + 24 UDP-N-acetyl-alpha-D-glucosamine(2-) <=> 24 H+ + Isohexadecanoyllipoteichoic acid (n=24), linked, N-acetyl-D-glucosamine + 24 UDP | cytosol | 2.7.8.- | Rothia_mucilaginosa_NUM_Rm6536__.RAST.CDS.144 | -
isoheptadecanoyl-lipoteichoic acid synthesis (n=24), linked, N-acetylglucosamine substituted | Isoheptadecanoyllipoteichoic acid (n=24), linked, unsubstituted + 24 UDP-N-acetyl-alpha-D-glucosamine(2-) <=> 24 H+ + Isoheptadecanoyllipoteichoic acid (n=24), linked, N-acetyl-D-glucosamine + 24 UDP | cytosol | 2.7.8.- | Rothia_mucilaginosa_NUM_Rm6536__.RAST.CDS.144 | -
UDP-N-acetylenolpyruvoylglucosamine reductase | H+ + NADPH + UDP-N-acetyl-3-O-(1-carboxyvinyl)-D-glucosamine => NADP+ + UDP-N-acetylmuramate | cytosol | 1.1.1.158 | Rothia_mucilaginosa_NUM_Rm6536__.RAST.CDS.1129 | -
UDP-N-acetylmuramoyl-L-alanine synthetase | L-alanine + ATP + UDP-N-acetylmuramate => ADP + H+ + phosphate + UDP-N-acetylmuramoyl-L-alanine | cytosol | 6.3.2.8 | Rothia_mucilaginosa_NUM_Rm6536__.RAST.CDS.183 | -
UDP-N-acetylmuramoyl-L-alanyl-D-glutamate synthetase | ATP + D-Glutamate + UDP-N-acetylmuramoyl-L-alanine => ADP + H+ + phosphate + UDP-N-acetylmuramoyl-L-alanyl-D-glutamate | cytosol | 6.3.2.9 | Rothia_mucilaginosa_NUM_Rm6536__.RAST.CDS.186 | -
UDP-N-acetylmuramoyl-L-alanyl-D-glutamyl-meso-2,6-diaminopimelate synthetase | meso-2,6-Diaminoheptanedioate + ATP + UDP-N-acetylmuramoyl-L-alanyl-D-glutamate => ADP + H+ + phosphate + UDP-N-acetylmuramoyl-L-alanyl-D-gamma-glutamyl-meso-2,6-diaminopimelate | cytosol | 6.3.2.13 | - | -
UDP-N-acetylmuramoyl-L-alanyl-D-glutamyl-meso-2,6-diaminopimeloyl-D-alanyl-D-alanine synthetase | D-Alanyl-D-alanine + ATP + UDP-N-acetylmuramoyl-L-alanyl-D-gamma-glutamyl-meso-2,6-diaminopimelate => ADP + H+ + phosphate + UDP-N-acetylmuramoyl-L-alanyl-D-glutamyl-meso-2,6-diaminopimeloyl-D-alanyl-D-alanine | cytosol | 6.3.2.15 | - | -
Undecaprenyl diphosphate synthase | Farnesyl diphosphate + 8 Isopentenyl diphosphate => 8 Diphosphate + Undecaprenyl diphosphate | cytosol | 2.5.1.31 | - | -

Genes: Rothia_mucilaginosa_NUM_Rm6536__.RAST.CDS.144, Rothia_mucilaginosa_NUM_Rm6536__.RAST.CDS.395, Rothia_mucilaginosa_NUM_Rm6536__.RAST.CDS.1416, Rothia_mucilaginosa_NUM_Rm6536__.RAST.CDS.165, Rothia_mucilaginosa_NUM_Rm6536__.RAST.CDS.187, Rothia_mucilaginosa_NUM_Rm6536__.RAST.CDS.1052, Rothia_mucilaginosa_NUM_Rm6536__.RAST.CDS.1222, Rothia_mucilaginosa_NUM_Rm6536__.RAST.CDS.376, Rothia_mucilaginosa_NUM_Rm6536__.RAST.CDS.184, Rothia_mucilaginosa_NUM_Rm6536__.RAST.CDS.186, Rothia_mucilaginosa_NUM_Rm6536__.RAST.CDS.183, Rothia_mucilaginosa_NUM_Rm6536__.RAST.CDS.1129, Rothia_mucilaginosa_NUM_Rm6536__.RAST.CDS.1685

Subsystem: Cell wall biosynthesis